Lactobacillus rhamnosus LRHMDP3 (Tjmoutinho/Lactobacillus): Pentose phosphate pathway
Organism: Lacticaseibacillus rhamnosus LRHMDP3
19 reactions and 28 genes.
The model file names no subsystems; reactions are grouped by the subsystem or pathway that their identifiers have in BiGG, VMH, KEGG or MetaCyc, so a group may be only a fragment of its pathway.

- NAD + beta-D-Glucose <=> NADH + H+ + Gluconolactone in the cytosol. beta-D-Glucose:NAD+ 1-oxoreductase (EC 1.1.1.118, 1.1.1.47), encoded by 1203259_._4_._peg_._1577 or 1203259_._4_._peg_._1577.
- NADP + beta-D-Glucose <=> NADPH + H+ + Gluconolactone in the cytosol. beta-D-Glucose:NADP+ 1-oxoreductase (EC 1.1.1.119, 1.1.1.47), encoded by 1203259_._4_._peg_._1577 or 1203259_._4_._peg_._1577.
- ATP + D-Ribose <=> ADP + H+ + ribose-5-phosphate in the cytosol. ATP:D-ribose 5-phosphotransferase (EC 2.7.1.15), encoded by 1203259_._4_._peg_._1681.
- ATP + ribose-5-phosphate <=> AMP + H+ + PRPP in the cytosol. ATP:D-ribose-5-phosphate diphosphotransferase (EC 2.7.6.1), encoded by 1203259_._4_._peg_._1851 or 1203259_._4_._peg_._2518.
- Glyceraldehyde3-phosphate + Sedoheptulose7-phosphate <=> ribose-5-phosphate + D-Xylulose5-phosphate in the cytosol. Sedoheptulose-7-phosphate:D-glyceraldehyde-3-phosphate glycolaldehyde transferase (EC 2.2.1.1), encoded by 1203259_._4_._peg_._1710 or 1203259_._4_._peg_._1709.
- Ribose 1-phosphate <=> ribose-5-phosphate in the cytosol. D-Ribose 1,5-phosphomutase (EC 5.4.2.2, 5.4.2.7), encoded by 1203259_._4_._peg_._2295 or 1203259_._4_._peg_._1414.
- D-Ribulose5-phosphate <=> D-Xylulose5-phosphate in the cytosol. D-Ribulose-5-phosphate 3-epimerase (EC 5.1.3.1), encoded by 1203259_._4_._peg_._140 or 1203259_._4_._peg_._1705.
- Phosphate + D-Xylulose5-phosphate => H2O + Glyceraldehyde3-phosphate + Acetylphosphate in the cytosol. D-Xylulose 5-phosphate D-glyceraldehyde-3-phosphate-lyase (adding phosphate; acetyl-phosphate-forming) (EC 4.1.2.22, 4.1.2.9), encoded by 1203259_._4_._peg_._1188 or 1203259_._4_._peg_._782.
- 2-Keto-3-deoxy-6-phosphogluconate <=> Pyruvate + Glyceraldehyde3-phosphate in the cytosol. 2-dehydro-3-deoxy-D-gluconate-6-phosphate D-glyceraldehyde-3-phosphate-lyase (EC 4.1.2.-, 4.1.2.14), encoded by (1203259_._4_._peg_._1231 or 1203259_._4_._peg_._1232 or 1203259_._4_._peg_._633 or 1203259_._4_._peg_._641) and (1203259_._4_._peg_._1232 or 1203259_._4_._peg_._633).
- Glyceraldehyde3-phosphate + Sedoheptulose7-phosphate <=> D-fructose-6-phosphate + D-Erythrose4-phosphate in the cytosol. sedoheptulose-7-phosphate:D-glyceraldehyde-3-phosphate glyceronetransferase (EC 2.2.1.2), encoded by 1203259_._4_._peg_._1212 or 1203259_._4_._peg_._1704 or 1203259_._4_._peg_._1720.
- deoxyribose-5-phosphate <=> Acetaldehyde + Glyceraldehyde3-phosphate in the cytosol. 2-deoxy-D-ribose-5-phosphate acetaldehyde-lyase (D-glyceraldehyde-3-phosphate-forming) (EC 4.1.2.4), encoded by 1203259_._4_._peg_._2294.
- ATP + 2-keto-3-deoxygluconate <=> ADP + H+ + 2-Keto-3-deoxy-6-phosphogluconate in the cytosol. ATP:2-dehydro-3-deoxy-D-gluconate 6-phosphotransferase (EC 2.7.1.178, 2.7.1.45), encoded by 1203259_._4_._peg_._1673 or 1203259_._4_._peg_._908.
- ATP + Glycerate <=> ADP + H+ + 2-Phospho-D-glycerate in the cytosol. ATP:(R)-glycerate 2-phosphotransferase (EC 2.7.1.-, 2.7.1.165, 2.7.1.31), encoded by 1203259_._4_._peg_._990.
- deoxyribose-1-phosphate <=> deoxyribose-5-phosphate in the cytosol. 2-Deoxy-D-ribose 1-phosphate 1,5-phosphomutase (EC 5.4.2.7), encoded by 1203259_._4_._peg_._2295.
- ADP + H+ + deoxyribose-5-phosphate <=> ATP + Thyminose in the cytosol. Deoxyribokinase (EC 2.7.1.15), encoded by 1203259_._4_._peg_._1681.
- ATP + GLCN <=> ADP + H+ + 6-Phospho-D-gluconate in the cytosol. ATP:D-Gluconate 6-phosphotransferase (EC 2.7.1.12), encoded by 1203259_._4_._peg_._2653 or 1203259_._4_._peg_._2653.
- NADP + 6-Phospho-D-gluconate => NADPH + CO2 + D-Ribulose5-phosphate in the cytosol. 6-Phospho-D-gluconate:NADP+ 2-oxidoreductase (decarboxylating) (EC 1.1.1.351, 1.1.1.44), encoded by 1203259_._4_._peg_._2655 or 1203259_._4_._peg_._79.
- NADP + beta-D-Glucose 6-phosphate <=> NADPH + H+ + 6-phospho-D-glucono-1-5-lactone in the cytosol. beta-D-Glucose-6-phosphate:NADP+ 1-oxoreductase (EC 1.1.1.49), encoded by 1203259_._4_._peg_._2479.
- H2O + 6-phospho-D-glucono-1-5-lactone => H+ + 6-Phospho-D-gluconate in the cytosol. 6-Phospho-D-glucono-1,5-lactone lactonohydrolase (EC 3.1.1.31), encoded by 1203259_._4_._peg_._1498.

Genes: 1203259_._4_._peg_._1577, 1203259_._4_._peg_._1231, 1203259_._4_._peg_._1232, 1203259_._4_._peg_._633, 1203259_._4_._peg_._641, 1203259_._4_._peg_._1681, 1203259_._4_._peg_._1673, 1203259_._4_._peg_._908, 1203259_._4_._peg_._140, 1203259_._4_._peg_._1705, 1203259_._4_._peg_._990, 1203259_._4_._peg_._1498, 1203259_._4_._peg_._1212, 1203259_._4_._peg_._1704, 1203259_._4_._peg_._1720, 1203259_._4_._peg_._2295, 1203259_._4_._peg_._2294, 1203259_._4_._peg_._1851, 1203259_._4_._peg_._2518, 1203259_._4_._peg_._2655, 1203259_._4_._peg_._79, 1203259_._4_._peg_._1188, 1203259_._4_._peg_._782, 1203259_._4_._peg_._1710, 1203259_._4_._peg_._1709, 1203259_._4_._peg_._2653, 1203259_._4_._peg_._2479, 1203259_._4_._peg_._1414